# Biosynthesis of secondary metabolites - Pseudomonas syringae pv. tagetis (part 1 of 3)
KEGG pathway psyi01110
Organism: Pseudomonas syringae pv. tagetis (Prokaryotes > Bacteria > other Gammaproteobacteria > Pseudomonas)
Projected from a reference pathway through KEGG orthologs, so not all of it need apply to this organism.
Class: Pathway map

Valine/isoleucine biosynthesis, pyruvate => valine / 2-oxobutanoate => isoleucine (module M00019, complete in this genome)
Step 1: Pyruvate <=> (S)-2-Acetolactate. (S)-2-Acetolactate + CO2 <=> 2 Pyruvate (R00226, EC 2.2.1.6). Catalysed by acetolactate synthase I/II/III large subunit: MME58_04030; acetolactate synthase I/III small subunit: ilvN (MME58_04035).
Step 2: (S)-2-Acetolactate <=> 3-Hydroxy-3-methyl-2-oxobutanoic acid (R05071, EC 1.1.1.86). Catalysed by ketol-acid reductoisomerase: ilvC (MME58_04040).
Step 3: 3-Hydroxy-3-methyl-2-oxobutanoic acid <=> (R)-2,3-Dihydroxy-3-methylbutanoate. (R)-2,3-Dihydroxy-3-methylbutanoate + NADP+ <=> 3-Hydroxy-3-methyl-2-oxobutanoic acid + NADPH + H+ (R04440, EC 1.1.1.86). Catalysed by ketol-acid reductoisomerase: ilvC.
Alternative to steps 2-3: (S)-2-Acetolactate => (R)-2,3-Dihydroxy-3-methylbutanoate. (R)-2,3-Dihydroxy-3-methylbutanoate + NADP+ <=> (S)-2-Acetolactate + NADPH + H+ (R04439, EC 1.1.1.86). Catalysed by ketol-acid reductoisomerase: ilvC.
Step 4: (R)-2,3-Dihydroxy-3-methylbutanoate <=> 3-Methyl-2-oxobutanoic acid. (R)-2,3-Dihydroxy-3-methylbutanoate <=> 3-Methyl-2-oxobutanoic acid + H2O (R04441, EC 4.2.1.9). Catalysed by dihydroxy-acid dehydratase: ilvD (MME58_01985).
Step 5: 3-Methyl-2-oxobutanoic acid <=> L-Valine. L-Valine + 2-Oxoglutarate <=> 3-Methyl-2-oxobutanoic acid + L-Glutamate (R01214, EC 2.6.1.42). Catalysed by branched-chain amino acid aminotransferase: MME58_05700.
Step 6: New starting compound: 2-Oxobutanoate <=> (S)-2-Aceto-2-hydroxybutanoate. Pyruvate + 2-Oxobutanoate <=> (S)-2-Aceto-2-hydroxybutanoate + CO2 (R08648, EC 2.2.1.6). Catalysed by acetolactate synthase I/II/III large subunit: MME58_04030; acetolactate synthase I/III small subunit: ilvN.
Step 7: (S)-2-Aceto-2-hydroxybutanoate <=> (R)-3-Hydroxy-3-methyl-2-oxopentanoate (R05069, EC 1.1.1.86). Catalysed by ketol-acid reductoisomerase: ilvC.
Step 8: (R)-3-Hydroxy-3-methyl-2-oxopentanoate <=> (R)-2,3-Dihydroxy-3-methylpentanoate. (R)-2,3-Dihydroxy-3-methylpentanoate + NADP+ <=> (R)-3-Hydroxy-3-methyl-2-oxopentanoate + NADPH + H+ (R05068, EC 1.1.1.86). Catalysed by ketol-acid reductoisomerase: ilvC.
Step 9: (R)-2,3-Dihydroxy-3-methylpentanoate <=> (S)-3-Methyl-2-oxopentanoic acid. (R)-2,3-Dihydroxy-3-methylpentanoate <=> (S)-3-Methyl-2-oxopentanoic acid + H2O (R05070, EC 4.2.1.9). Catalysed by dihydroxy-acid dehydratase: ilvD.
Step 10: (S)-3-Methyl-2-oxopentanoic acid <=> L-Isoleucine. L-Isoleucine + 2-Oxoglutarate <=> (S)-3-Methyl-2-oxopentanoic acid + L-Glutamate (R02199, EC 2.6.1.42). Catalysed by branched-chain amino acid aminotransferase: MME58_05700.

Heme biosynthesis, plants and bacteria, glutamate => heme (module M00121, complete in this genome)
Step 1: L-Glutamate <=> L-Glutamyl-tRNA(Glu). tRNA(Glu) + L-Glutamate + ATP <=> L-Glutamyl-tRNA(Glu) + Diphosphate + AMP (R05578, EC 6.1.1.17). Catalysed by glutamyl-tRNA synthetase: gltX (MME58_10130).
Step 2: L-Glutamyl-tRNA(Glu) <=> (S)-4-Amino-5-oxopentanoate. L-Glutamyl-tRNA(Glu) + NADPH + H+ <=> (S)-4-Amino-5-oxopentanoate + tRNA(Glu) + NADP+ (R04109, EC 1.2.1.70). Catalysed by glutamyl-tRNA reductase: hemA (MME58_04690).
Step 3: (S)-4-Amino-5-oxopentanoate <=> 5-Aminolevulinate. 5-Aminolevulinate <=> (S)-4-Amino-5-oxopentanoate (R02272, EC 5.4.3.8). Catalysed by glutamate-1-semialdehyde 2,1-aminomutase: MME58_12820, hemL (MME58_22275).
Step 4: 5-Aminolevulinate <=> Porphobilinogen. 2 5-Aminolevulinate <=> Porphobilinogen + 2 H2O (R00036, EC 4.2.1.24). Catalysed by porphobilinogen synthase: hemB (MME58_01105).
Step 5: Porphobilinogen <=> Hydroxymethylbilane. 4 Porphobilinogen + H2O <=> Hydroxymethylbilane + 4 Ammonia (R00084, EC 2.5.1.61). Catalysed by hydroxymethylbilane synthase: hemC (MME58_26730).
Step 6: Hydroxymethylbilane <=> Uroporphyrinogen III. Hydroxymethylbilane <=> Uroporphyrinogen III + H2O (R03165, EC 4.2.1.75). Catalysed by uroporphyrinogen-III synthase: MME58_26725.
Step 7: Uroporphyrinogen III <=> Coproporphyrinogen III. Uroporphyrinogen III <=> Coproporphyrinogen III + 4 CO2 (R03197, EC 4.1.1.37). Catalysed by uroporphyrinogen decarboxylase: hemE (MME58_01700).
Step 8: Coproporphyrinogen III <=> Protoporphyrinogen IX. Coproporphyrinogen III + Oxygen <=> Protoporphyrinogen IX + 2 CO2 + 2 H2O (R03220, EC 1.3.3.3). Catalysed by coproporphyrinogen III oxidase: hemF (MME58_26525). Alternatively: Coproporphyrinogen III + 2 S-Adenosyl-L-methionine <=> Protoporphyrinogen IX + 2 CO2 + 2 L-Methionine + 2 5'-Deoxyadenosine (R06895, EC 1.3.98.3). Catalysed by oxygen-independent coproporphyrinogen III oxidase: hemN (MME58_17535).
Step 9: Protoporphyrinogen IX => Protoporphyrin. Protoporphyrinogen IX + 3 Acceptor <=> Protoporphyrin + 3 Reduced acceptor (R12605, EC 1.3.99.-). Catalysed by protoporphyrinogen IX oxidase: hemJ (MME58_23370).
Step 10: Protoporphyrin <=> Heme. Protoporphyrin + Fe2+ <=> Heme + 2 H+ (R00310, EC 4.98.1.1). Catalysed by protoporphyrin/coproporphyrin ferrochelatase: hemH (MME58_04785).

Riboflavin biosynthesis, plants and bacteria, GTP => riboflavin/FMN/FAD (module M00125, complete in this genome)
Step 1: GTP <=> 2,5-Diamino-6-(5-phospho-D-ribosylamino)pyrimidin-4(3H)-one. GTP + 4 H2O <=> Formate + 2,5-Diamino-6-(5-phospho-D-ribosylamino)pyrimidin-4(3H)-one + 2 Orthophosphate (R00425, EC 3.5.4.25). Catalysed by GTP cyclohydrolase II: ribA (MME58_22870); 3,4-dihydroxy 2-butanone 4-phosphate synthase / GTP cyclohydrolase II: ribBA (MME58_12640), ribBA (MME58_22890).
Step 2: 2,5-Diamino-6-(5-phospho-D-ribosylamino)pyrimidin-4(3H)-one <=> 5-Amino-6-(5'-phosphoribosylamino)uracil. 2,5-Diamino-6-(5-phospho-D-ribosylamino)pyrimidin-4(3H)-one + H2O <=> 5-Amino-6-(5'-phosphoribosylamino)uracil + Ammonia (R03459, EC 3.5.4.26). Catalysed by diaminohydroxyphosphoribosylaminopyrimidine deaminase / 5-amino-6-(5-phosphoribosylamino)uracil reductase: ribD (MME58_22900).
Step 3: 5-Amino-6-(5'-phosphoribosylamino)uracil <=> 5-Amino-6-(5'-phospho-D-ribitylamino)uracil. 5-Amino-6-(5'-phospho-D-ribitylamino)uracil + NADP+ <=> 5-Amino-6-(5'-phosphoribosylamino)uracil + NADPH + H+ (R03458, EC 1.1.1.193). Catalysed by diaminohydroxyphosphoribosylaminopyrimidine deaminase / 5-amino-6-(5-phosphoribosylamino)uracil reductase: ribD.
Step 4: 5-Amino-6-(5'-phospho-D-ribitylamino)uracil <=> 5-Amino-6-(1-D-ribitylamino)uracil. 5-Amino-6-(5'-phospho-D-ribitylamino)uracil + H2O <=> 5-Amino-6-(1-D-ribitylamino)uracil + Orthophosphate (R07280, EC 3.1.3.104). Catalysed by FMN hydrolase / 5-amino-6-(5-phospho-D-ribitylamino)uracil phosphatase: MME58_00560.
Step 5: New starting compound: D-Ribulose 5-phosphate <=> L-3,4-Dihydroxybutan-2-one 4-phosphate. D-Ribulose 5-phosphate <=> L-3,4-Dihydroxybutan-2-one 4-phosphate + Formate (R07281, EC 4.1.99.12). Catalysed by 3,4-dihydroxy 2-butanone 4-phosphate synthase / GTP cyclohydrolase II: ribBA.
Step 6: 5-Amino-6-(1-D-ribitylamino)uracil + L-3,4-Dihydroxybutan-2-one 4-phosphate <=> 6,7-Dimethyl-8-(D-ribityl)lumazine. 5-Amino-6-(1-D-ribitylamino)uracil + L-3,4-Dihydroxybutan-2-one 4-phosphate <=> 6,7-Dimethyl-8-(D-ribityl)lumazine + 2 H2O + Orthophosphate (R04457, EC 2.5.1.78). Catalysed by 6,7-dimethyl-8-ribityllumazine synthase: MME58_18275, ribE (MME58_22885).
Step 7: 6,7-Dimethyl-8-(D-ribityl)lumazine <=> Riboflavin. 2 6,7-Dimethyl-8-(D-ribityl)lumazine <=> Riboflavin + 5-Amino-6-(1-D-ribitylamino)uracil (R00066, EC 2.5.1.9). Catalysed by riboflavin synthase: MME58_22895.
Step 8: Riboflavin <=> FMN. ATP + Riboflavin <=> ADP + FMN (R00549, EC 2.7.1.26). Catalysed by riboflavin kinase / FMN adenylyltransferase: ribF (MME58_03220).
Step 9: FMN <=> FAD. ATP + FMN <=> Diphosphate + FAD (R00161, EC 2.7.7.2). Catalysed by riboflavin kinase / FMN adenylyltransferase: ribF.

Histidine biosynthesis, PRPP => histidine (module M00026, complete in this genome)
Step 1: 5-Phospho-alpha-D-ribose 1-diphosphate <=> 1-(5-Phospho-D-ribosyl)-ATP. 1-(5-Phospho-D-ribosyl)-ATP + Diphosphate <=> ATP + 5-Phospho-alpha-D-ribose 1-diphosphate (R01071, EC 2.4.2.17). Catalysed by ATP phosphoribosyltransferase: hisG (MME58_21120); ATP phosphoribosyltransferase regulatory subunit: MME58_02525.
Step 2: 1-(5-Phospho-D-ribosyl)-ATP <=> Phosphoribosyl-AMP. 1-(5-Phospho-D-ribosyl)-ATP + H2O <=> Phosphoribosyl-AMP + Diphosphate (R04035, EC 3.6.1.31). Catalysed by phosphoribosyl-ATP pyrophosphohydrolase: MME58_01530.
Step 3: Phosphoribosyl-AMP <=> 5-(5-Phospho-D-ribosylaminoformimino)-1-(5-phosphoribosyl)-imidazole-4-carboxamide. Phosphoribosyl-AMP + H2O <=> 5-(5-Phospho-D-ribosylaminoformimino)-1-(5-phosphoribosyl)-imidazole-4-carboxamide (R04037, EC 3.5.4.19). Catalysed by phosphoribosyl-AMP cyclohydrolase: hisI (MME58_01535).
Step 4: 5-(5-Phospho-D-ribosylaminoformimino)-1-(5-phosphoribosyl)-imidazole-4-carboxamide <=> N-(5'-Phospho-D-1'-ribulosylformimino)-5-amino-1-(5''-phospho-D-ribosyl)-4-imidazolecarboxamide (R04640, EC 5.3.1.16). Catalysed by phosphoribosylformimino-5-aminoimidazole carboxamide ribotide isomerase: hisA (MME58_25005).
Step 5: N-(5'-Phospho-D-1'-ribulosylformimino)-5-amino-1-(5''-phospho-D-ribosyl)-4-imidazolecarboxamide <=> D-erythro-1-(Imidazol-4-yl)glycerol 3-phosphate. N-(5'-Phospho-D-1'-ribulosylformimino)-5-amino-1-(5''-phospho-D-ribosyl)-4-imidazolecarboxamide + L-Glutamine <=> D-erythro-1-(Imidazol-4-yl)glycerol 3-phosphate + 1-(5'-Phosphoribosyl)-5-amino-4-imidazolecarboxamide + L-Glutamate (R04558, EC 4.3.2.10). Catalysed by imidazole glycerol-phosphate synthase subunit HisF: hisF (MME58_25000); imidazole glycerol-phosphate synthase subunit HisH: hisH (MME58_25015).
Step 6: D-erythro-1-(Imidazol-4-yl)glycerol 3-phosphate <=> 3-(Imidazol-4-yl)-2-oxopropyl phosphate. D-erythro-1-(Imidazol-4-yl)glycerol 3-phosphate <=> 3-(Imidazol-4-yl)-2-oxopropyl phosphate + H2O (R03457, EC 4.2.1.19). Catalysed by imidazoleglycerol-phosphate dehydratase: hisB (MME58_25020).
Step 7: 3-(Imidazol-4-yl)-2-oxopropyl phosphate <=> L-Histidinol phosphate. L-Histidinol phosphate + 2-Oxoglutarate <=> 3-(Imidazol-4-yl)-2-oxopropyl phosphate + L-Glutamate (R03243, EC 2.6.1.9). Catalysed by histidinol-phosphate aminotransferase: hisC (MME58_21110).
Step 8: L-Histidinol phosphate <=> L-Histidinol. Reaction R03013. No gene is listed for this step.
Step 9: L-Histidinol <=> L-Histidinal. L-Histidinol + NAD+ <=> L-Histidinal + NADH + H+ (R03012, EC 1.1.1.23). Catalysed by histidinol dehydrogenase: hisD (MME58_21115).
Step 10: L-Histidinal <=> L-Histidine. L-Histidinal + H2O + NAD+ <=> L-Histidine + NADH + H+ (R01163, EC 1.1.1.23). Catalysed by histidinol dehydrogenase: hisD.

Ubiquinone biosynthesis, prokaryotes, chorismate (+ polyprenyl-PP) => ubiquinol (module M00117, complete in this genome)
Step 1: Chorismate <=> 4-Hydroxybenzoate. 4-Hydroxybenzoate + Pyruvate <=> Chorismate (R01302, EC 4.1.3.40). Catalysed by chorismate lyase: MME58_25740.
Step 2: 4-Hydroxybenzoate + all-trans-Polyprenyl diphosphate <=> 4-Hydroxy-3-polyprenylbenzoate. all-trans-Polyprenyl diphosphate + 4-Hydroxybenzoate <=> 4-Hydroxy-3-polyprenylbenzoate + Diphosphate (R05000, EC 2.5.1.39). Catalysed by 4-hydroxybenzoate polyprenyltransferase: ubiA (MME58_25745).
Step 3: 4-Hydroxy-3-polyprenylbenzoate <=> 2-Polyprenylphenol. 2-Polyprenylphenol + CO2 <=> 4-Hydroxy-3-polyprenylbenzoate (R04985, EC 4.1.1.98). Catalysed by 4-hydroxy-3-polyprenylbenzoate decarboxylase: ubiD (MME58_01155); flavin prenyltransferase: ubiX (MME58_02810).
Step 4: 2-Polyprenylphenol <=> 2-Polyprenyl-6-hydroxyphenol. 2-Polyprenylphenol + NADPH + H+ + Oxygen <=> 2-Polyprenyl-6-hydroxyphenol + NADP+ + H2O (R08768, EC 1.14.13.240). Catalysed by 2-polyprenylphenol 6-hydroxylase: MME58_01240.
Step 5: 2-Polyprenyl-6-hydroxyphenol <=> 2-Polyprenyl-6-methoxyphenol. 2-Polyprenyl-6-hydroxyphenol + S-Adenosyl-L-methionine <=> 2-Polyprenyl-6-methoxyphenol + S-Adenosyl-L-homocysteine (R08769, EC 2.1.1.222). Catalysed by 2-polyprenyl-6-hydroxyphenyl methylase / 3-demethylubiquinone-9 3-methyltransferase: ubiG (MME58_18775).
Step 6: 2-Polyprenyl-6-methoxyphenol <=> 2-Methoxy-6-all-trans-polyprenyl-1,4-benzoquinol. 2-Polyprenyl-6-methoxyphenol + Oxygen <=> 2-Methoxy-6-all-trans-polyprenyl-1,4-benzoquinol + H2O (R12658, EC 1.14.13.-). Catalysed by 2-octaprenyl-6-methoxyphenol hydroxylase: ubiH (MME58_01235).
Step 7: 2-Methoxy-6-all-trans-polyprenyl-1,4-benzoquinol <=> 5-Methoxy-2-methyl-3-(all-trans-polyprenyl)benzene-1,4-diol. S-Adenosyl-L-methionine + 2-Methoxy-6-all-trans-polyprenyl-1,4-benzoquinol <=> S-Adenosyl-L-homocysteine + 5-Methoxy-2-methyl-3-(all-trans-polyprenyl)benzene-1,4-diol (R09737, EC 2.1.1.201). Catalysed by demethylmenaquinone methyltransferase / 2-methoxy-6-polyprenyl-1,4-benzoquinol methylase: ubiE (MME58_01550).
Step 8: 5-Methoxy-2-methyl-3-(all-trans-polyprenyl)benzene-1,4-diol <=> 3-Demethylubiquinol. 5-Methoxy-2-methyl-3-(all-trans-polyprenyl)benzene-1,4-diol + Reduced acceptor + Oxygen <=> 3-Demethylubiquinol + Acceptor + H2O (R12067, EC 1.14.99.60). Catalysed by 3-demethoxyubiquinol 3-hydroxylase: coq7 (MME58_23390).
Step 9: 3-Demethylubiquinol <=> Ubiquinol. S-Adenosyl-L-methionine + 3-Demethylubiquinol <=> S-Adenosyl-L-homocysteine + Ubiquinol (R12657, EC 2.1.1.64). Catalysed by 2-polyprenyl-6-hydroxyphenyl methylase / 3-demethylubiquinone-9 3-methyltransferase: ubiG.

Siroheme biosynthesis, glutamyl-tRNA => siroheme (module M00846, complete in this genome)
Step 1: L-Glutamyl-tRNA(Glu) <=> (S)-4-Amino-5-oxopentanoate. Reaction R04109 (hemA), as in step 2 of module M00121.
Step 2: (S)-4-Amino-5-oxopentanoate <=> 5-Aminolevulinate. Reaction R02272 (MME58_12820, hemL), as in step 3 of module M00121.
Step 3: 5-Aminolevulinate <=> Porphobilinogen. Reaction R00036 (hemB), as in step 4 of module M00121.
Step 4: Porphobilinogen <=> Hydroxymethylbilane. Reaction R00084 (hemC), as in step 5 of module M00121.
Step 5: Hydroxymethylbilane <=> Uroporphyrinogen III. Reaction R03165 (MME58_26725), as in step 6 of module M00121.
Step 6: Uroporphyrinogen III <=> Precorrin 2. 2 S-Adenosyl-L-methionine + Uroporphyrinogen III <=> 2 S-Adenosyl-L-homocysteine + Precorrin 2 (R03194, EC 2.1.1.107). Catalysed by uroporphyrin-III C-methyltransferase / precorrin-2 dehydrogenase / sirohydrochlorin ferrochelatase: cysG (MME58_16260); uroporphyrin-III C-methyltransferase: cobA (MME58_10755); uroporphyrin-III C-methyltransferase: MME58_26720.
Step 7: Precorrin 2 <=> Sirohydrochlorin. Precorrin 2 + NAD+ <=> Sirohydrochlorin + NADH + H+ (R03947, EC 1.3.1.76). Catalysed by uroporphyrin-III C-methyltransferase / precorrin-2 dehydrogenase / sirohydrochlorin ferrochelatase: cysG.
Step 8: Sirohydrochlorin <=> Siroheme. Siroheme + 2 H+ <=> Fe2+ + Sirohydrochlorin (R02864, EC 4.99.1.4). Catalysed by uroporphyrin-III C-methyltransferase / precorrin-2 dehydrogenase / sirohydrochlorin ferrochelatase: cysG.

Shikimate pathway, phosphoenolpyruvate + erythrose-4P => chorismate (module M00022, complete in this genome)
Step 1: Phosphoenolpyruvate + D-Erythrose 4-phosphate <=> 2-Dehydro-3-deoxy-D-arabino-heptonate 7-phosphate. Phosphoenolpyruvate + D-Erythrose 4-phosphate + H2O <=> 2-Dehydro-3-deoxy-D-arabino-heptonate 7-phosphate + Orthophosphate (R01826, EC 2.5.1.54). Catalysed by 3-deoxy-7-phosphoheptulonate synthase: MME58_10630, MME58_14835, MME58_18630.
Step 2: 2-Dehydro-3-deoxy-D-arabino-heptonate 7-phosphate <=> 3-Dehydroquinate. 2-Dehydro-3-deoxy-D-arabino-heptonate 7-phosphate <=> 3-Dehydroquinate + Orthophosphate (R03083, EC 4.2.3.4). Catalysed by 3-dehydroquinate synthase: aroB (MME58_01670).
Step 3: 3-Dehydroquinate <=> 3-Dehydroshikimate. 3-Dehydroquinate <=> 3-Dehydroshikimate + H2O (R03084, EC 4.2.1.10). Catalysed by 3-dehydroquinate dehydratase II: aroQ (MME58_22565).
Step 4: 3-Dehydroshikimate <=> Shikimate. Shikimate + NADP+ <=> 3-Dehydroshikimate + NADPH + H+ (R02413, EC 1.1.1.25). Catalysed by shikimate dehydrogenase: aroE (MME58_26530).
Step 5: Shikimate <=> Shikimate 3-phosphate. ATP + Shikimate <=> ADP + Shikimate 3-phosphate (R02412, EC 2.7.1.71). Catalysed by shikimate kinase: aroK (MME58_01665).
Step 6: Shikimate 3-phosphate <=> 5-O-(1-Carboxyvinyl)-3-phosphoshikimate. Phosphoenolpyruvate + Shikimate 3-phosphate <=> Orthophosphate + 5-O-(1-Carboxyvinyl)-3-phosphoshikimate (R03460, EC 2.5.1.19). Catalysed by 3-phosphoshikimate 1-carboxyvinyltransferase: MME58_04290; cyclohexadieny/prephenate dehydrogenase / 3-phosphoshikimate 1-carboxyvinyltransferase: MME58_18745.
Step 7: 5-O-(1-Carboxyvinyl)-3-phosphoshikimate <=> Chorismate. 5-O-(1-Carboxyvinyl)-3-phosphoshikimate <=> Chorismate + Orthophosphate (R01714, EC 4.2.3.5). Catalysed by chorismate synthase: aroC (MME58_09450).

Tryptophan biosynthesis, chorismate => tryptophan (module M00023, complete in this genome)
Step 1: Chorismate <=> Anthranilate. Chorismate + Ammonia <=> Anthranilate + Pyruvate + H2O (R00985, EC 4.1.3.27). Catalysed by anthranilate synthase component I: trpE (MME58_23555); anthranilate synthase component II: MME58_23425. Alternatively: Chorismate + L-Glutamine <=> Anthranilate + Pyruvate + L-Glutamate (R00986, EC 4.1.3.27). Catalysed by anthranilate synthase component I: trpE; anthranilate synthase component II: MME58_23425.
Step 2: Anthranilate <=> N-(5-Phospho-D-ribosyl)anthranilate. N-(5-Phospho-D-ribosyl)anthranilate + Diphosphate <=> Anthranilate + 5-Phospho-alpha-D-ribose 1-diphosphate (R01073, EC 2.4.2.18). Catalysed by anthranilate phosphoribosyltransferase: trpD (MME58_23420).
Step 3: N-(5-Phospho-D-ribosyl)anthranilate <=> 1-(2-Carboxyphenylamino)-1-deoxy-D-ribulose 5-phosphate (R03509, EC 5.3.1.24). Catalysed by phosphoribosylanthranilate isomerase: MME58_08095.
Step 4: 1-(2-Carboxyphenylamino)-1-deoxy-D-ribulose 5-phosphate <=> Indoleglycerol phosphate. 1-(2-Carboxyphenylamino)-1-deoxy-D-ribulose 5-phosphate <=> Indoleglycerol phosphate + CO2 + H2O (R03508, EC 4.1.1.48). Catalysed by indole-3-glycerol phosphate synthase: trpC (MME58_23415).
Step 5: Indoleglycerol phosphate <=> L-Tryptophan. L-Serine + Indoleglycerol phosphate <=> L-Tryptophan + D-Glyceraldehyde 3-phosphate + H2O (R02722, EC 4.2.1.20). Catalysed by tryptophan synthase alpha chain: trpA (MME58_26585); tryptophan synthase beta chain: trpB (MME58_26590).

Threonine biosynthesis, aspartate => homoserine => threonine (module M00018, complete in this genome)
Step 1: L-Aspartate <=> 4-Phospho-L-aspartate. ATP + L-Aspartate <=> ADP + 4-Phospho-L-aspartate (R00480, EC 2.7.2.4). Catalysed by aspartate kinase: MME58_18260.
Step 2: 4-Phospho-L-aspartate <=> L-Aspartate 4-semialdehyde. L-Aspartate 4-semialdehyde + Orthophosphate + NADP+ <=> 4-Phospho-L-aspartate + NADPH + H+ (R02291, EC 1.2.1.11). Catalysed by aspartate-semialdehyde dehydrogenase: asd (MME58_10195).
Step 3: L-Aspartate 4-semialdehyde <=> L-Homoserine. L-Homoserine + NAD+ <=> L-Aspartate 4-semialdehyde + NADH + H+ (R01773, EC 1.1.1.3). Catalysed by homoserine dehydrogenase: MME58_06460. Alternatively: L-Homoserine + NADP+ <=> L-Aspartate 4-semialdehyde + NADPH + H+ (R01775, EC 1.1.1.3). Catalysed by homoserine dehydrogenase: MME58_06460.
Step 4: L-Homoserine <=> O-Phospho-L-homoserine. ATP + L-Homoserine <=> ADP + O-Phospho-L-homoserine (R01771, EC 2.7.1.39). Catalysed by phosphoserine / homoserine phosphotransferase: thrH (MME58_10660); homoserine kinase type II: MME58_01015.
Step 5: O-Phospho-L-homoserine <=> L-Threonine. O-Phospho-L-homoserine + H2O <=> L-Threonine + Orthophosphate (R01466, EC 4.2.3.1). Catalysed by threonine synthase: thrC (MME58_06465).

Leucine biosynthesis, 2-oxoisovalerate => 2-oxoisocaproate (module M00432, complete in this genome)
Step 1: 3-Methyl-2-oxobutanoic acid + Acetyl-CoA <=> alpha-Isopropylmalate. alpha-Isopropylmalate + CoA <=> Acetyl-CoA + 3-Methyl-2-oxobutanoic acid + H2O (R01213, EC 2.3.3.13). Catalysed by 2-isopropylmalate synthase: leuA (MME58_06305).
Step 2: alpha-Isopropylmalate <=> (2R,3S)-3-Isopropylmalate. alpha-Isopropylmalate <=> 2-Isopropylmaleate + H2O (R03968, EC 4.2.1.33). Catalysed by 3-isopropylmalate/(R)-2-methylmalate dehydratase large subunit: leuC (MME58_10180); 3-isopropylmalate/(R)-2-methylmalate dehydratase small subunit: leuD (MME58_10185). Then: (2R,3S)-3-Isopropylmalate <=> 2-Isopropylmaleate + H2O (R04001, EC 4.2.1.33). Catalysed by 3-isopropylmalate/(R)-2-methylmalate dehydratase large subunit: leuC; 3-isopropylmalate/(R)-2-methylmalate dehydratase small subunit: leuD.
Step 3: (2R,3S)-3-Isopropylmalate => 4-Methyl-2-oxopentanoate. (2R,3S)-3-Isopropylmalate + NAD+ <=> (2S)-2-Isopropyl-3-oxosuccinate + NADH + H+ (R04426, EC 1.1.1.85). Catalysed by 3-isopropylmalate dehydrogenase: leuB (MME58_10190), MME58_19535. Then: 4-Methyl-2-oxopentanoate + CO2 <=> (2S)-2-Isopropyl-3-oxosuccinate (R01652). Non-enzymatic.

dTDP-L-Rha biosynthesis, Glc-1P => dTDP-L-Rha (module M00793, complete in this genome)
Step 1: D-Glucose 1-phosphate <=> dTDP-glucose. dTTP + D-Glucose 1-phosphate <=> Diphosphate + dTDP-glucose (R02328, EC 2.7.7.24). Catalysed by glucose-1-phosphate thymidylyltransferase: rfbA (MME58_04560).
Step 2: dTDP-glucose <=> dTDP-4-oxo-6-deoxy-D-glucose. dTDP-glucose <=> dTDP-4-oxo-6-deoxy-D-glucose + H2O (R06513, EC 4.2.1.46). Catalysed by dTDP-glucose 4,6-dehydratase: rfbB (MME58_04570), rfbB (MME58_25240).
Step 3: dTDP-4-oxo-6-deoxy-D-glucose <=> dTDP-4-dehydro-beta-L-rhamnose (R06514, EC 5.1.3.13). Catalysed by dTDP-4-dehydrorhamnose 3,5-epimerase: rfbC (MME58_25245).
Step 4: dTDP-4-dehydro-beta-L-rhamnose <=> dTDP-L-rhamnose. dTDP-L-rhamnose + NADP+ <=> dTDP-4-dehydro-beta-L-rhamnose + NADPH + H+ (R02777, EC 1.1.1.133). Catalysed by dTDP-4-dehydrorhamnose reductase: rfbD (MME58_04565), MME58_22970.

Phenylalanine biosynthesis, chorismate => phenylpyruvate => phenylalanine (module M00024, complete in this genome)
Step 1: Chorismate <=> Prephenate (R01715, EC 5.4.99.5). Catalysed by chorismate mutase: MME58_24650; chorismate mutase / prephenate dehydratase: pheA (MME58_18750).
Step 2: Prephenate <=> Phenylpyruvate. Prephenate <=> Phenylpyruvate + H2O + CO2 (R01373, EC 4.2.1.51, 4.2.1.91). Catalysed by cyclohexadienyl dehydratase: MME58_05715; chorismate mutase / prephenate dehydratase: pheA.
Step 3: Phenylpyruvate <=> L-Phenylalanine. L-Phenylalanine + 2-Oxoglutarate <=> Phenylpyruvate + L-Glutamate (R00694, EC 2.6.1.57, 2.6.1.9). Catalysed by histidinol-phosphate aminotransferase: hisC; aromatic-amino-acid transaminase: MME58_10120, MME58_25025.

Tyrosine biosynthesis, chorismate => arogenate => tyrosine (module M00040, complete in this genome)
Step 1: Chorismate <=> Prephenate. Reaction R01715 (MME58_24650, pheA), as in step 1 of module M00024.
Step 2: Prephenate <=> L-Arogenate. Oxaloacetate + L-Arogenate <=> L-Aspartate + Prephenate (R01731, EC 2.6.1.57). Catalysed by aromatic-amino-acid transaminase: MME58_10120, MME58_25025.
Step 3: L-Arogenate <=> L-Tyrosine. L-Arogenate + NAD+ <=> L-Tyrosine + CO2 + NADH + H+ (R00732, EC 1.3.1.43). Catalysed by cyclohexadieny/prephenate dehydrogenase / 3-phosphoshikimate 1-carboxyvinyltransferase: MME58_18745.

Cysteine biosynthesis, serine => cysteine (module M00021, complete in this genome)
Step 1: L-Serine <=> O-Acetyl-L-serine. L-Serine + Acetyl-CoA <=> O-Acetyl-L-serine + CoA (R00586, EC 2.3.1.30). Catalysed by serine O-acetyltransferase: MME58_01410, cysE (MME58_06195), MME58_08970, MME58_22165.
Step 2: O-Acetyl-L-serine + Hydrogen sulfide <=> L-Cysteine. O-Acetyl-L-serine + Hydrogen sulfide <=> L-Cysteine + Acetate (R00897, EC 2.5.1.47). Catalysed by cysteine synthase: cysK (MME58_07660).

C5 isoprenoid biosynthesis, non-mevalonate pathway (module M00096, partly present)
Step 1: D-Glyceraldehyde 3-phosphate + Pyruvate <=> 1-Deoxy-D-xylulose 5-phosphate. Pyruvate + D-Glyceraldehyde 3-phosphate <=> 1-Deoxy-D-xylulose 5-phosphate + CO2 (R05636, EC 2.2.1.7). Catalysed by 1-deoxy-D-xylulose-5-phosphate synthase: dxs (MME58_02660).
Step 2: 1-Deoxy-D-xylulose 5-phosphate <=> 2-C-Methyl-D-erythritol 4-phosphate. 2-C-Methyl-D-erythritol 4-phosphate + NADP+ <=> 1-Deoxy-D-xylulose 5-phosphate + NADPH + H+ (R05688, EC 1.1.1.267). Catalysed by 1-deoxy-D-xylulose-5-phosphate reductoisomerase: ispC (MME58_06750).
Step 3: 2-C-Methyl-D-erythritol 4-phosphate <=> 4-(Cytidine 5'-diphospho)-2-C-methyl-D-erythritol. 2-C-Methyl-D-erythritol 4-phosphate + CTP <=> 4-(Cytidine 5'-diphospho)-2-C-methyl-D-erythritol + Diphosphate (R05633, EC 2.7.7.60). Catalysed by 2-C-methyl-D-erythritol 4-phosphate cytidylyltransferase: ispD (MME58_06830).
Step 4: 4-(Cytidine 5'-diphospho)-2-C-methyl-D-erythritol <=> 2-Phospho-4-(cytidine 5'-diphospho)-2-C-methyl-D-erythritol. 4-(Cytidine 5'-diphospho)-2-C-methyl-D-erythritol + ATP <=> 2-Phospho-4-(cytidine 5'-diphospho)-2-C-methyl-D-erythritol + ADP (R05634, EC 2.7.1.148). Catalysed by 4-diphosphocytidyl-2-C-methyl-D-erythritol kinase: ispE (MME58_04675).
Step 5: 2-Phospho-4-(cytidine 5'-diphospho)-2-C-methyl-D-erythritol <=> 2-C-Methyl-D-erythritol 2,4-cyclodiphosphate. 2-Phospho-4-(cytidine 5'-diphospho)-2-C-methyl-D-erythritol <=> 2-C-Methyl-D-erythritol 2,4-cyclodiphosphate + CMP (R05637, EC 4.6.1.12). Catalysed by 2-C-methyl-D-erythritol 2,4-cyclodiphosphate synthase: ispF (MME58_06850).
Step 6: 2-C-Methyl-D-erythritol 2,4-cyclodiphosphate <=> 1-Hydroxy-2-methyl-2-butenyl 4-diphosphate. 2-C-Methyl-D-erythritol 2,4-cyclodiphosphate + 2 Reduced ferredoxin <=> 1-Hydroxy-2-methyl-2-butenyl 4-diphosphate + H2O + 2 Oxidized ferredoxin (R08689, EC 1.17.7.1). Catalysed by (E)-4-hydroxy-3-methylbut-2-enyl-diphosphate synthase: ispG (MME58_06260). Alternatively: 1-Hydroxy-2-methyl-2-butenyl 4-diphosphate + H2O + Oxidized flavodoxin <=> 2-C-Methyl-D-erythritol 2,4-cyclodiphosphate + Reduced flavodoxin (R10859, EC 1.17.7.3). Catalysed by (E)-4-hydroxy-3-methylbut-2-enyl-diphosphate synthase: ispG.
Step 7: 1-Hydroxy-2-methyl-2-butenyl 4-diphosphate <=> Isopentenyl diphosphate. 1-Hydroxy-2-methyl-2-butenyl 4-diphosphate + 2 Reduced ferredoxin + 2 H+ <=> Isopentenyl diphosphate + 2 Oxidized ferredoxin + H2O (R05884, EC 1.17.7.4). Catalysed by 4-hydroxy-3-methylbut-2-en-1-yl diphosphate reductase: ispH (MME58_03240).
Step 8: Isopentenyl diphosphate <=> Dimethylallyl diphosphate. Reaction R01123. No gene is listed for this step.

Lysine biosynthesis, DAP aminotransferase pathway, aspartate => lysine (module M00527, partly present)
Step 1: L-Aspartate <=> 4-Phospho-L-aspartate. Reaction R00480 (MME58_18260), as in step 1 of module M00018.
Step 2: 4-Phospho-L-aspartate <=> L-Aspartate 4-semialdehyde. Reaction R02291 (asd), as in step 2 of module M00018.
Step 3: L-Aspartate 4-semialdehyde <=> (2S,4S)-4-Hydroxy-2,3,4,5-tetrahydrodipicolinate. L-Aspartate 4-semialdehyde + Pyruvate <=> (2S,4S)-4-Hydroxy-2,3,4,5-tetrahydrodipicolinate + H2O (R10147, EC 4.3.3.7). Catalysed by 4-hydroxy-tetrahydrodipicolinate synthase: dapA (MME58_07435), MME58_07865, dapA (MME58_17935).
Step 4: (2S,4S)-4-Hydroxy-2,3,4,5-tetrahydrodipicolinate <=> 2,3,4,5-Tetrahydrodipicolinate. 2,3,4,5-Tetrahydrodipicolinate + NAD+ + H2O <=> (2S,4S)-4-Hydroxy-2,3,4,5-tetrahydrodipicolinate + NADH + H+ (R04198, EC 1.17.1.8). Catalysed by 4-hydroxy-tetrahydrodipicolinate reductase: dapB (MME58_21435). Alternatively: 2,3,4,5-Tetrahydrodipicolinate + NADP+ + H2O <=> (2S,4S)-4-Hydroxy-2,3,4,5-tetrahydrodipicolinate + NADPH + H+ (R04199, EC 1.17.1.8). Catalysed by 4-hydroxy-tetrahydrodipicolinate reductase: dapB.
Step 5: 2,3,4,5-Tetrahydrodipicolinate <=> LL-2,6-Diaminoheptanedioate. Reaction R07613. No gene is listed for this step.
Step 6: LL-2,6-Diaminoheptanedioate <=> meso-2,6-Diaminoheptanedioate (R02735, EC 5.1.1.7). Catalysed by diaminopimelate epimerase: dapF (MME58_00545).
Step 7: meso-2,6-Diaminoheptanedioate <=> L-Lysine. meso-2,6-Diaminoheptanedioate <=> L-Lysine + CO2 (R00451, EC 4.1.1.20). Catalysed by diaminopimelate decarboxylase: lysA (MME58_00160), lysA (MME58_00540), MME58_13580.

Glyoxylate cycle (module M00012, partly present)
Step 1: Acetyl-CoA + Oxaloacetate <=> Citrate. Citrate + CoA <=> Acetyl-CoA + H2O + Oxaloacetate (R00351, EC 2.3.3.1, 2.3.3.5). Catalysed by citrate synthase: gltA (MME58_10285); 2-methylcitrate synthase: prpC (MME58_10695).
Step 2: Citrate <=> cis-Aconitate. Citrate <=> cis-Aconitate + H2O (R01325, EC 4.2.1.3). Catalysed by aconitate hydratase: acnA (MME58_17430); aconitate hydratase 2 / 2-methylisocitrate dehydratase: acnB (MME58_08395); aconitate hydratase A / 2-methylisocitrate dehydratase: acnA (MME58_17430), acnA (MME58_19500).
